Aminobenzoate degradation in Salinibacter ruber (strain M8)
Subsystem of Path2Models BMID000000140285, a genome-scale metabolic model of Salinibacter ruber (strain M8). It holds 5 reactions and 9 genes.
The model assigns no subsystems; reactions are grouped by the KEGG pathway of their KEGG reaction, so a group may be only a fragment of its pathway. Arrows are two-way because the pipeline did not curate directions.

- H2O + crotonoyl-CoA(4-) <=> (S)-3-hydroxybutanoyl-CoA(4-) in the intracellular. (S)-3-Hydroxybutanoyl-CoA hydro-lyase (EC 4.2.1.-, 4.2.1.116, 4.2.1.17, 4.2.1.55), encoded by SRM_01651.
- H2O + 4-nitrophenyl phosphate <=> H(+) + 4-nitrophenolate + phosphate in the intracellular. 4-Nitrophenyl phosphate phosphohydrolase (EC 3.1.3.1, 3.1.3.2, 3.1.3.41), encoded by SRM_00298 or SRM_00347 or SRM_02666 or SRM_02672 or SRM_01632.
- H2O + Benzoyl phosphate <=> 2 H(+) + benzoate + phosphate in the intracellular. Benzoyl phosphate phosphohydrolase (EC 3.6.1.7), encoded by SRM_02285.
- H2O + benzamide <=> NH4(+) + benzoate in the intracellular. Acylamide aminohydrolase (EC 3.5.1.13, 3.5.1.4, 3.5.5.1), encoded by SRM_00492.
- H(+) + phenol + dioxygen + NADPH <=> catechol + H2O + NADP(+) in the intracellular. phenol,NADPH:oxogen oxidoreductase (2-hydroxylating) (EC 1.14.13.7), encoded by MetaCyc_GCIK_2517_MONOMER.